The Consensus Genome-Scale Metabolic Model of Yeast (hongzhonglu/digital_cell_course): One carbon pool by folate
Organism: Saccharomyces cerevisiae S288C
8 reactions and 8 genes.

- 5,10-methylenetetrahydrofolate + H+ + NADPH -> 5-methyltetrahydrofolate + NADP(+) in the cytoplasm. 5,10-methylenetetrahydrofolate reductase (NADPH) (EC 1.5.1.20), encoded by MET13 [YGL125W] or MET12 [YPL023C]. PMID 21623372. KEGG R01224; MetaNetX MNXR101752. model.S(601,63) curated (PR #222)
- 5,10-methylenetetrahydrofolate + NADP(+) <-> 5,10-methenyl-THF + NADPH in the cytoplasm. methylenetetrahydrofolate dehydrogenase (NADP) (EC 1.5.1.5, 3.5.4.9, 6.3.4.3), encoded by ADE3 [YGR204W]. KEGG R01220; MetaNetX MNXR101749.
- 5,10-methenyl-THF + H2O <-> 10-formyl-THF + H+ in the cytoplasm. methenyltetrahydrofolate cyclohydrolase (EC 1.5.1.5, 3.5.4.9, 6.3.4.3), encoded by ADE3 [YGR204W]. KEGG R01655; MetaNetX MNXR101748.
- ATP + formate + THF <-> 10-formyl-THF + ADP + phosphate in the cytoplasm. formate-tetrahydrofolate ligase (EC 1.5.1.5, 3.5.4.9, 6.3.4.3), encoded by ADE3 [YGR204W]. PMID 10871621, 1916088, 8852837. KEGG R00943; MetaNetX MNXR99672.
- 5-formyltetrahydrofolic acid + ATP -> 5,10-methenyl-THF + ADP + phosphate in the cytoplasm. 5-formethyltetrahydrofolate cyclo-ligase (EC 6.3.3.2), encoded by FAU1 [YER183C]. KEGG R02301; MetaNetX MNXR99668.
- 5-formyltetrahydrofolic acid + ATP + H2O -> 10-formyl-THF + ADP + H+ + phosphate in the cytoplasm. 5-formyltetrahydrofolate:10-formyltetrahydrofolate isomerase, encoded by FAU1 [YER183C]. MetaNetX MNXR99671.
- 5,10-methenyl-THF + H2O -> 5-formyltetrahydrofolic acid + H+ in the mitochondrion. tetrahydrofolate aminomethyltransferase (EC 1.4.4.2, 1.8.1.4, 2.1.2.10), encoded by GCV3 [YAL044C] and GCV1 [YDR019C] and LPD1 [YFL018C] and GCV2 [YMR189W]. KEGG R02300; MetaNetX MNXR99614.
- 5-formyltetrahydrofolic acid + ATP -> 5,10-methenyl-THF + ADP + phosphate in the mitochondrion. 5-formethyltetrahydrofolate cyclo-ligase, encoded by FAU1 [YER183C]. KEGG R02301; MetaNetX MNXR99668.

Genes: MET13, MET12, FAU1, ADE3, GCV3, GCV1, LPD1, GCV2